Transport, Outer Membrane Porin in an organism or community that the file does not name
Subsystem of ML_bin_33_pep (JianfengLiu1/Biohydrogen_GEMs_iMeta), a genome-scale metabolic model of an organism or community that the file does not name. It holds 23 reactions and 1 gene.
The model file names no subsystems; reactions are grouped by the subsystem or pathway that their identifiers have in BiGG, VMH, KEGG or MetaCyc, so a group may be only a fragment of its pathway.

1. CO2 transport via diffusion (extracellular to periplasm) (CO2tex)
   CO2 [extracellular space] <-> CO2 [periplasm]
   Genes: none (spontaneous)

2. H2O transport via diffusion (extracellular to periplasm) (H2Otex)
   H2O [extracellular space] <-> H2O [periplasm]
   Genes: none (spontaneous)

3. Hydrogen transport via diffusion (extracellular to periplasm) (H2tex)
   Hydrogen [extracellular space] <-> Hydrogen [periplasm]
   Genes: ML_bin_33_GM000645

4. Methanol transport via diffusion (extracellular to periplasm) (MEOHtex)
   Methanol [extracellular space] <-> Methanol [periplasm]
   Genes: none (spontaneous)

5. Ammonia transport via diffusion (extracellular to periplasm) (NH4tex)
   Ammonium [extracellular space] <-> Ammonium [periplasm]
   Genes: none (spontaneous)

6. Oxygen transport via diffusion (extracellular to periplasm) (O2tex)
   O2 [extracellular space] <-> O2 [periplasm]
   Genes: none (spontaneous)

Boundary reactions, extracellular space, both ways: L-alanine-D-glutamate-meso-2,6-diaminoheptanedioate-D-alanine; Acetaldehyde; N-Acetyl-D-glucosamine(anhydrous)N-Acetylmuramic acid; L-Asparagine; Arsenite; Butyrate (n-C4:0); Cadmium; D-Alanine; D-Galactarate; D-Gluconate; D-Glucarate; L-Glutamine; Reduced glutathione; L-alanine-L-glutamate; Nicotinate; L-Prolinylglycine; D-Xylose.